KBase model GCF_000260985.3: Carbon fixation in photosynthetic organisms
Organism: Methylophaga nitratireducenticrescens
5 reactions and 9 genes.
The model file names no subsystems; reactions are grouped by the subsystem or pathway that their identifiers have in BiGG, VMH, KEGG or MetaCyc, so a group may be only a fragment of its pathway.

reaction | equation | compartment | EC | gene rule | PMID
rxn01111_c0: ATP:D-ribulose-5-phosphate 1-phosphotransferase | ATP + D-Ribulose5-phosphate ⇌ ADP + H+ + D-Ribulose 1,5-bisphosphate | cytosol | 2.7.1.19 | Q7A_RS02295 and Q7A_RS13200 | -
rxn00018_c0: 3-phospho-D-glycerate carboxy-lyase (dimerizing; D-ribulose-1,5-bisphosphate-forming) | H2O + CO2 + D-Ribulose 1,5-bisphosphate ⇌ 2 H+ + 2 3-Phosphoglycerate | cytosol | 4.1.1.39 | Q7A_RS02420 or Q7A_RS02425 | -
rxn01334_c0: Sedoheptulose 1,7-bisphosphate D-glyceraldehyde-3-phosphate-lyase | Sedoheptulose 1,7-bisphosphate ⇌ Glycerone-phosphate + D-Erythrose4-phosphate | cytosol | 4.1.2.-, 4.1.2.13 | Q7A_RS02635 and Q7A_RS01710 and Q7A_RS13210 | -
rxn00785_c0: D-Fructose 6-phosphate:D-glyceraldehyde-3-phosphate glycolaldehyde transferase | D-fructose-6-phosphate + Glyceraldehyde3-phosphate ⇌ D-Xylulose5-phosphate + D-Erythrose4-phosphate | cytosol | 2.2.1.1 | Q7A_RS02615 | -
rxn00548_c0: D-fructose-6-phosphate D-erythrose-4-phosphate-lyase (adding phosphate; acetyl-phosphate-forming) | Phosphate + D-fructose-6-phosphate → H2O + Acetylphosphate + D-Erythrose4-phosphate | cytosol | 4.1.2.22 | Q7A_RS05135 | -

Genes: Q7A_RS02295, Q7A_RS13200, Q7A_RS02635, Q7A_RS01710, Q7A_RS13210, Q7A_RS02420, Q7A_RS02425, Q7A_RS05135, Q7A_RS02615